LPlantarum (Anna-cell/mimeco): icosapentaenoate biosynthesis II (6-desaturase, mammals)
Organism: an organism or community that the file does not name
33 reactions.

1. Butanoate:CoA ligase (AMP-forming), EC 6.2.1.3
   ATP + CoA + Butyrate → PPi + H+ + AMP + Butyryl-CoA  (cytosol)

2. Palmitate:CoA ligase (AMP-forming), EC 6.2.1.3
   ATP + CoA + Palmitate → PPi + H+ + AMP + Palmitoyl-CoA  (cytosol)

3. FACOAL140(ISO), EC 6.2.1.3
   ATP + CoA + fa1 → PPi + AMP + fa1coa  (cytosol)

4. FACOAL150(anteiso), EC 6.2.1.3
   ATP + CoA + fa4 → PPi + AMP + fa4coa  (cytosol)

5. FACOAL150(ISO), EC 6.2.1.3
   ATP + CoA + fa3 → PPi + AMP + fa3coa  (cytosol)

6. FACOAL160(ISO), EC 6.2.1.3
   ATP + CoA + fa6 → PPi + AMP + fa6coa  (cytosol)

7. FACOAL170(anteiso), EC 6.2.1.3
   ATP + CoA + fa12 → PPi + AMP + fa12coa  (cytosol)

8. FACOAL170(ISO), EC 6.2.1.3
   ATP + CoA + fa11 → PPi + AMP + fa11coa  (cytosol)

9. acyl-coenzyme A ligase, EC 6.2.1.3
   ATP + CoA + Myristic acid → PPi + H+ + AMP + Myristoyl-CoA  (cytosol)

10. fatty-acid-CoA ligase (decanoate transport via vectoral Co-A coupling), EC 6.2.1.3
   ATP [cytosol] + CoA [cytosol] + H+ [extracellular space] + Decanoate [extracellular space] → PPi [cytosol] + 2 H+ [cytosol] + AMP [cytosol] + Decanoyl-CoA [cytosol]

11. fatty-acid-CoA ligase (dodecanoate transport via vectoral Co-A coupling), EC 6.2.1.3
   ATP [cytosol] + CoA [cytosol] + H+ [extracellular space] + ddca [extracellular space] → PPi [cytosol] + 2 H+ [cytosol] + AMP [cytosol] + Lauroyl-CoA [cytosol]

12. fatty-acid-CoA ligase (tetradecanoate transport via vectoral Co-A coupling), EC 6.2.1.3
   ATP [cytosol] + CoA [cytosol] + H+ [extracellular space] + Myristic acid [extracellular space] → PPi [cytosol] + 2 H+ [cytosol] + AMP [cytosol] + Myristoyl-CoA [cytosol]

13. fatty-acid-CoA ligase (tetradecenoate transport via vectoral Co-A coupling), EC 6.2.1.3
   ATP [cytosol] + CoA [cytosol] + H+ [extracellular space] + tetradecenoate [extracellular space] → PPi [cytosol] + H+ [cytosol] + AMP [cytosol] + Tetradecenoyl-CoA [cytosol]

14. fatty-acid-CoA ligase (hexadecanoate transport via vectoral Co-A coupling), EC 6.2.1.3
   ATP [cytosol] + CoA [cytosol] + H+ [extracellular space] + Palmitate [extracellular space] → PPi [cytosol] + 2 H+ [cytosol] + AMP [cytosol] + Palmitoyl-CoA [cytosol]

15. fatty-acid-CoA ligase (hexadecenoate transport via vectoral Co-A coupling), EC 6.2.1.3
   ATP [cytosol] + CoA [cytosol] + H+ [extracellular space] + hexadecenoate [extracellular space] → PPi [cytosol] + H+ [cytosol] + AMP [cytosol] + Hexadecenoyl-CoA [cytosol]

16. fatty-acid-CoA ligase (octadecanoate transport via vectoral Co-A coupling), EC 6.2.1.3
   ATP [cytosol] + CoA [cytosol] + H+ [extracellular space] + ocdca [extracellular space] → PPi [cytosol] + 2 H+ [cytosol] + AMP [cytosol] + strcoa [cytosol]

17. fatty-acid-CoA ligase (octadecenoate transport via vectoral Co-A coupling), EC 6.2.1.3
   ATP [cytosol] + CoA [cytosol] + H+ [extracellular space] + octadecenoate [extracellular space] → PPi [cytosol] + H+ [cytosol] + AMP [cytosol] + Octadecenoyl-CoA [cytosol]

18. fatty-acid-CoA ligase (hexanoate transport via vectoral Co-A coupling), EC 6.2.1.3
   ATP [cytosol] + CoA [cytosol] + H+ [extracellular space] + Hexanoate [extracellular space] → PPi [cytosol] + 2 H+ [cytosol] + AMP [cytosol] + Hexanoyl-CoA [cytosol]

19. fatty-acid-CoA ligase (octanoate transport via vectoral Co-A coupling), EC 6.2.1.3
   ATP [cytosol] + CoA [cytosol] + H+ [extracellular space] + octanoate [extracellular space] → PPi [cytosol] + 2 H+ [cytosol] + AMP [cytosol] + Octanoyl-CoA [cytosol]

20. octanoyl-CoA ligase, EC 6.2.1.3
   ATP + CoA + octanoate → PPi + H+ + AMP + Octanoyl-CoA  (cytosol)

21. fatty-acid--CoA ligase (octadecynoate), EC 6.2.1.3
   ATP + CoA + octadecynoate → PPi + AMP + Octadecynoyl-CoA  (cytosol)

22. acyl-coenzyme A ligase, EC 6.2.1.3
   ATP + CoA + ocdca → PPi + H+ + AMP + strcoa  (cytosol)

23. acyl-coenzyme A ligase, EC 6.2.1.3
   ATP + CoA + ddca → PPi + H+ + AMP + Lauroyl-CoA  (cytosol)

24. fatty-acid--CoA ligase (decanoate), peroxisomal, EC 6.2.1.3
   ATP + CoA + Decanoate → PPi + H+ + AMP + Decanoyl-CoA  (cytosol)

25. fatty-acid--CoA ligase (Iso-C16:1), EC 6.2.1.3
   ATP + CoA + Fatty acid (Iso-C16:1) ⇌ PPi + H+ + AMP + Iso-C16:1 CoA  (cytosol)

26. fatty-acid--CoA ligase (anteiso-C17:1), EC 6.2.1.3
   ATP + CoA + Fatty acid (Anteiso-C17:1) ⇌ PPi + H+ + AMP + Anteiso-C17:1 CoA  (cytosol)

27. fatty-acid--CoA ligase (Iso-C17:1), EC 6.2.1.3
   ATP + CoA + Fatty acid (Iso-C17:1) ⇌ PPi + H+ + AMP + Iso-C17:1 CoA  (cytosol)

28. fatty-acid--CoA ligase (Iso-C14:0), EC 6.2.1.3
   ATP + CoA + fa1 → PPi + AMP + Iso-C14:0 CoA  (cytosol)

29. fatty-acid--CoA ligase (anteiso-C15:0), EC 6.2.1.3
   ATP + CoA + fa4 → PPi + AMP + Anteiso-C15:0 CoA  (cytosol)

30. fatty-acid--CoA ligase (Iso-C15:0), EC 6.2.1.3
   ATP + CoA + fa3 → PPi + AMP + Iso-C15:0 CoA  (cytosol)

31. fatty-acid--CoA ligase (Iso-C16:0), EC 6.2.1.3
   ATP + CoA + fa6 → PPi + AMP + Iso-C16:0 CoA  (cytosol)

32. fatty-acid--CoA ligase (Iso-C17:0), EC 6.2.1.3
   ATP + CoA + fa11 → PPi + AMP + Iso-C17:0 CoA  (cytosol)

33. acyl coa transferase (c18:1(c9)), EC 6.2.1.3
   ATP + CoA + Oleate → PPi + H+ + AMP + cis-octadec-9-enoyl-coa  (cytosol)